A KEGG organism pathway
Organism: Mycolicibacterium rhodesiae (Prokaryotes > Bacteria > Actinomycetota > Mycolicibacterium) (part 6 of 10)
Projected from a reference pathway through KEGG orthologs, so not all of it need apply to this organism.

Reaction sequence 81
3. 2-Methylmaleate <=> D-erythro-3-Methylmalate. 2-Methylmaleate + H2O <=> D-erythro-3-Methylmalate (R03898, EC 4.2.1.35). Catalysed by 3-isopropylmalate/(R)-2-methylmalate dehydratase large subunit: MycrhN_5896; 3-isopropylmalate/(R)-2-methylmalate dehydratase small subunit: MycrhN_5895.
4. D-erythro-3-Methylmalate <=> 2-Oxobutanoate. 2-Oxobutanoate + CO2 + NADH + H+ <=> D-erythro-3-Methylmalate + NAD+ (R00994, EC 1.1.1.85). Catalysed by 3-isopropylmalate dehydrogenase: MycrhN_5918.

Reaction sequence 82 (genes listed for only part of it)
1. Catechol <=> cis,cis-Muconate. Catechol + Oxygen <=> cis,cis-Muconate (R00817, EC 1.13.11.1). Catalysed by catechol 1,2-dioxygenase: MycrhN_1739.
2. cis,cis-Muconate <=> (S)-5-Oxo-2,5-dihydrofuran-2-acetate. Reaction R06989. No gene is listed for this step.
3. (S)-5-Oxo-2,5-dihydrofuran-2-acetate <=> 2-Oxo-2,3-dihydrofuran-5-acetate (R06990, EC 5.3.3.4). Catalysed by muconolactone D-isomerase: MycrhN_1740.
4. 2-Oxo-2,3-dihydrofuran-5-acetate <=> 3-Oxoadipate. 2-Oxo-2,3-dihydrofuran-5-acetate + H2O <=> 3-Oxoadipate (R02991, EC 3.1.1.24). Catalysed by 3-oxoadipate enol-lactonase: MycrhN_1306; 3-oxoadipate enol-lactonase / 4-carboxymuconolactone decarboxylase: MycrhN_3220.

Reaction sequence 83 (genes listed for only part of it)
1. 5-(2-Hydroxyethyl)-4-methylthiazole <=> 4-Methyl-5-(2-phosphooxyethyl)thiazole. Reaction R04448. No gene is listed for this step.
2. New starting compound: 4-Amino-5-hydroxymethyl-2-methylpyrimidine <=> 4-Amino-2-methyl-5-(phosphooxymethyl)pyrimidine. ATP + 4-Amino-5-hydroxymethyl-2-methylpyrimidine <=> ADP + 4-Amino-2-methyl-5-(phosphooxymethyl)pyrimidine (R03471, EC 2.7.1.49). Catalysed by hydroxymethylpyrimidine/phosphomethylpyrimidine kinase: MycrhN_1246.
3. 4-Amino-2-methyl-5-(phosphooxymethyl)pyrimidine <=> 4-Amino-5-hydroxymethyl-2-methylpyrimidine diphosphate. Reaction R04509 (MycrhN_1246), as in step 7 of reaction sequence 71.
4. 4-Amino-5-hydroxymethyl-2-methylpyrimidine diphosphate + 4-Methyl-5-(2-phosphooxyethyl)thiazole <=> Thiamin monophosphate. 4-Amino-5-hydroxymethyl-2-methylpyrimidine diphosphate + 4-Methyl-5-(2-phosphooxyethyl)thiazole <=> Diphosphate + Thiamin monophosphate (R03223, EC 2.5.1.3). Catalysed by thiamine-phosphate pyrophosphorylase: MycrhN_1263.

Reaction sequence 84 (genes listed for only part of it)
1. Putrescine <=> N-Acetylputrescine. Reaction R01156. No gene is listed for this step.
2. N-Acetylputrescine <=> N4-Acetylaminobutanal. N-Acetylputrescine + H2O + Oxygen <=> N4-Acetylaminobutanal + Ammonia + Hydrogen peroxide (R04025, EC 1.4.3.4). Catalysed by monoamine oxidase: MycrhN_0284, MycrhN_0829, MycrhN_2022.
3. N4-Acetylaminobutanal <=> 4-Acetamidobutanoate. N4-Acetylaminobutanal + NAD+ + H2O <=> 4-Acetamidobutanoate + NADH + H+ (R05050, EC 1.2.1.3). Catalysed by aldehyde dehydrogenase (NAD+): MycrhN_0082, MycrhN_1143, MycrhN_1503, MycrhN_1617, MycrhN_2414, MycrhN_2723, MycrhN_3138, MycrhN_4029, MycrhN_4762, MycrhN_5764, MycrhN_5826, MycrhN_6162, MycrhN_6218, MycrhN_6261.
4. 4-Acetamidobutanoate <=> 4-Aminobutanoate. Reaction R01987. No gene is listed for this step.

Reaction sequence 85
1. Starch <=> D-Glucose 1-phosphate. Starch + Orthophosphate <=> Amylose + D-Glucose 1-phosphate (R02111, EC 2.4.1.1). Catalysed by glycogen phosphorylase: MycrhN_1055, MycrhN_3855; 4-alpha-glucanotransferase: MycrhN_4785.
2. D-Glucose 1-phosphate <=> D-Glucose 6-phosphate (R08639, EC 5.4.2.2). Catalysed by phosphoglucomutase: MycrhN_6147.

Reaction sequence 86 (genes listed for only part of it)
1. GMP <=> Guanosine. GMP + H2O <=> Guanosine + Orthophosphate (R01227, EC 3.1.3.5). Catalysed by 5'-nucleotidase: MycrhN_5798.
2. Guanosine <=> Guanine. Guanosine + Orthophosphate <=> Guanine + alpha-D-Ribose 1-phosphate (R02147, EC 2.4.2.1). Catalysed by purine-nucleoside phosphorylase: MycrhN_0484; purine-nucleoside/S-methyl-5'-thioadenosine phosphorylase / adenosine deaminase: MycrhN_4556.
3. Guanine <=> Xanthine. Reaction R01676. No gene is listed for this step.
4. Xanthine <=> Urate. Reaction R02103 or R02107. No gene is listed for this step.

Reaction sequence 87 (genes listed for only part of it)
1. Lycopene <=> gamma-Carotene (R05341, EC 5.5.1.19). Catalysed by lycopene beta-cyclase: MycrhN_1756.
2. gamma-Carotene <=> beta-Carotene (R03824, EC 5.5.1.19). Catalysed by lycopene beta-cyclase: MycrhN_1756.
3. beta-Carotene => beta-Cryptoxanthin. Reaction R07558. No gene is listed for this step.
4. beta-Cryptoxanthin => Zeaxanthin. Reaction R07559. No gene is listed for this step.

Further reactions
  (25R)-3alpha,7alpha,12alpha-Trihydroxy-5beta-cholestan-26-oyl-CoA <=> (25S)-3alpha,7alpha,12alpha-Trihydroxy-5beta-cholestan-26-oyl-CoA (R08734, EC 5.1.99.4). Catalysed by alpha-methylacyl-CoA racemase: MycrhN_2612, MycrhN_3604.
  (25R)-3alpha,7alpha-Dihydroxy-5beta-cholestanoyl-CoA <=> (25S)-3alpha,7alpha-Dihydroxy-5beta-cholestanoyl-CoA (R08739, EC 5.1.99.4). Catalysed by alpha-methylacyl-CoA racemase: MycrhN_2612, MycrhN_3604.
  Obtusifoliol <=> 4alpha-Methyl-5alpha-ergosta-8,14,24(28)-trien-3beta-ol. Obtusifoliol + 3 [Reduced NADPH---hemoprotein reductase] + 3 Oxygen <=> 4alpha-Methyl-5alpha-ergosta-8,14,24(28)-trien-3beta-ol + Formate + 3 [Oxidized NADPH---hemoprotein reductase] + 4 H2O (R05731, EC 1.14.14.154). Catalysed by sterol 14alpha-demethylase: MycrhN_2410.
  3-Hydroxypropionyl-CoA <=> Propenoyl-CoA. 3-Hydroxypropionyl-CoA <=> Propenoyl-CoA + H2O (R03045, EC 4.2.1.17). Catalysed by enoyl-CoA hydratase: MycrhN_3506, MycrhN_4099, MycrhN_5293, MycrhN_5967; 3-hydroxyacyl-CoA dehydrogenase / enoyl-CoA hydratase / 3-hydroxybutyryl-CoA epimerase: MycrhN_2617.
  Propenoyl-CoA <=> Propanoyl-CoA. Propanoyl-CoA + NADP+ <=> Propenoyl-CoA + NADPH + H+ (R00919, EC 1.3.1.-). Catalysed by acrylyl-CoA reductase (NADPH): MycrhN_0228.
  2-Methylfumaryl-CoA <=> 3-Methylfumaryl-CoA (R09283, EC 5.4.1.3). Catalysed by 2-methylfumaryl-CoA isomerase: MycrhN_5794.
  Lanosterol <=> 4,4-Dimethyl-5alpha-cholesta-8,14,24-trien-3beta-ol. Lanosterol + 3 [Reduced NADPH---hemoprotein reductase] + 3 Oxygen <=> 4,4-Dimethyl-5alpha-cholesta-8,14,24-trien-3beta-ol + Formate + 3 [Oxidized NADPH---hemoprotein reductase] + 4 H2O (R05640, EC 1.14.14.154). Catalysed by sterol 14alpha-demethylase: MycrhN_2410.
  7,9,12-Octaketide intermediate 3 <=> Octaketide bicyclic intermediate. 7,9,12-Octaketide intermediate 3 <=> Octaketide bicyclic intermediate + H2O (R09305, EC 4.-.-.-). Catalysed by cyclase: MycrhN_0808.
  OPC8-CoA <=> trans-2-Enoyl-OPC8-CoA. OPC8-CoA + FAD <=> trans-2-Enoyl-OPC8-CoA + FADH2 (R07888, EC 1.3.3.6). Catalysed by acyl-CoA oxidase: MycrhN_4360.
  3-Oxo-OPC8-CoA <=> OPC6-CoA. OPC6-CoA + Acetyl-CoA <=> CoA + 3-Oxo-OPC8-CoA (R07891, EC 2.3.1.16). Catalysed by acetyl-CoA acyltransferase: MycrhN_2269, MycrhN_2285, MycrhN_6068, MycrhN_3371, MycrhN_3492, MycrhN_3593, MycrhN_3966, MycrhN_5420.
  OPC6-CoA <=> trans-2-Enoyl-OPC6-CoA. OPC6-CoA + FAD <=> trans-2-Enoyl-OPC6-CoA + FADH2 (R07892, EC 1.3.3.6). Catalysed by acyl-CoA oxidase: MycrhN_4360.
  3-Oxo-OPC6-CoA <=> OPC4-CoA. OPC4-CoA + Acetyl-CoA <=> CoA + 3-Oxo-OPC6-CoA (R07895, EC 2.3.1.16). Catalysed by acetyl-CoA acyltransferase: MycrhN_2269, MycrhN_2285, MycrhN_6068, MycrhN_3371, MycrhN_3492, MycrhN_3593, MycrhN_3966, MycrhN_5420.
  OPC4-CoA <=> trans-2-Enoyl-OPC4-CoA. OPC4-CoA + FAD <=> trans-2-Enoyl-OPC4-CoA + FADH2 (R07896, EC 1.3.3.6). Catalysed by acyl-CoA oxidase: MycrhN_4360.
  3-Oxo-OPC4-CoA <=> (+)-7-Isojasmonic acid CoA. (+)-7-Isojasmonic acid CoA + Acetyl-CoA <=> CoA + 3-Oxo-OPC4-CoA (R07899, EC 2.3.1.16). Catalysed by acetyl-CoA acyltransferase: MycrhN_2269, MycrhN_2285, MycrhN_6068, MycrhN_3371, MycrhN_3492, MycrhN_3593, MycrhN_3966, MycrhN_5420.
  (2S)-Ethylmalonyl-CoA <=> (2R)-Ethylmalonyl-CoA (R09979, EC 5.1.99.1). Catalysed by methylmalonyl-CoA/ethylmalonyl-CoA epimerase: MycrhN_3849.
  2-Oxoglutarate <=> L-Glutamate. L-Glutamate + NADP+ + H2O <=> 2-Oxoglutarate + Ammonia + NADPH + H+ (R00248, EC 1.4.1.13). Catalysed by glutamate synthase (NADPH) large chain: MycrhN_2493, MycrhN_4577; glutamate synthase (NADPH) small chain: MycrhN_2494, MycrhN_4578.
  D-Erythrose 4-phosphate + Glycerone phosphate <=> Sedoheptulose 1,7-bisphosphate. Sedoheptulose 1,7-bisphosphate <=> Glycerone phosphate + D-Erythrose 4-phosphate (R01829, EC 4.1.2.13). Catalysed by fructose-bisphosphate aldolase, class I: MycrhN_4628; fructose-bisphosphate aldolase, class II: MycrhN_1317.
  5'-Methylthioadenosine <=> 5-Methylthio-D-ribose. 5'-Methylthioadenosine + H2O <=> Adenine + 5-Methylthio-D-ribose (R01401, EC 3.2.2.9). Catalysed by adenosylhomocysteine nucleosidase: MycrhN_4618.
  5'-Methylthioadenosine <=> S-Methyl-5-thio-D-ribose 1-phosphate. 5'-Methylthioadenosine + Orthophosphate <=> Adenine + S-Methyl-5-thio-D-ribose 1-phosphate (R01402, EC 2.4.2.28). Catalysed by 5'-methylthioadenosine phosphorylase: MycrhN_1071; purine-nucleoside/S-methyl-5'-thioadenosine phosphorylase / adenosine deaminase: MycrhN_4556.
  Cobalt-sirohydrochlorin <=> Cobalt-factor III. Cobalt-sirohydrochlorin + S-Adenosyl-L-methionine <=> Cobalt-factor III + S-Adenosyl-L-homocysteine (R05808, EC 2.1.1.151). Catalysed by precorrin-2 C20-methyltransferase / precorrin-3B C17-methyltransferase: MycrhN_5083.
  Cobalt-precorrin 4 <=> Cobalt-precorrin 5A. Cobalt-precorrin 4 + S-Adenosyl-L-methionine <=> Cobalt-precorrin 5A + S-Adenosyl-L-homocysteine (R05810, EC 2.1.1.271). Catalysed by precorrin-4/cobalt-precorrin-4 C11-methyltransferase: MycrhN_5086.
  Cobalt-precorrin 6 <=> Cobalt-dihydro-precorrin 6. Cobalt-precorrin 6 + NADH + H+ <=> Cobalt-dihydro-precorrin 6 + NAD+ (R05812, EC 1.3.1.106). Catalysed by precorrin-6A/cobalt-precorrin-6A reductase: MycrhN_5085.
  Cobalt-dihydro-precorrin 6 <=> Cobalt-precorrin 7. Cobalt-dihydro-precorrin 6 + S-Adenosyl-L-methionine <=> Cobalt-precorrin 7 + S-Adenosyl-L-homocysteine + CO2 (R07774, EC 2.1.1.196). Catalysed by precorrin-6B C5,15-methyltransferase / cobalt-precorrin-6B C5,C15-methyltransferase: MycrhN_5087.
  Cobalt-precorrin 7 <=> Cobalt-precorrin 8. Cobalt-precorrin 7 + S-Adenosyl-L-methionine <=> Cobalt-precorrin 8 + S-Adenosyl-L-homocysteine (R07775, EC 2.1.1.289). Catalysed by precorrin-6B C5,15-methyltransferase / cobalt-precorrin-6B C5,C15-methyltransferase: MycrhN_5087.
  Cobalt-precorrin 8 <=> Cobyrinate (R05814, EC 5.4.99.60). Catalysed by precorrin-8X/cobalt-precorrin-8 methylmutase: MycrhN_5082.
  Cobyrinate <=> Cob(II)yrinate a,c diamide. Cobyrinate + 2 L-Glutamine + 2 ATP + 2 H2O <=> Cob(II)yrinate a,c diamide + 2 L-Glutamate + 2 ADP + 2 Orthophosphate (R05815, EC 6.3.5.11). Catalysed by cobyrinic acid a,c-diamide synthase: MycrhN_5683.
  Dolichyl phosphate D-mannose + [Protein]-L-serine <=> (Man)1 (Ser/Thr)1. Dolichyl phosphate D-mannose + [Protein]-L-serine <=> Dolichyl phosphate + G13027 (R07620, EC 2.4.1.109). Catalysed by dolichyl-phosphate-mannose-protein mannosyltransferase: MycrhN_3388.
  5-Aminopentanoate <=> 5-Oxopentanoate. 5-Aminopentanoate + 2-Oxoglutarate <=> 5-Oxopentanoate + L-Glutamate (R02274, EC 2.6.1.48). Catalysed by 4-aminobutyrate aminotransferase / (S)-3-amino-2-methylpropionate transaminase / 5-aminovalerate transaminase: MycrhN_5469.
  5-Oxopentanoate <=> Glutarate. 5-Oxopentanoate + NAD+ + H2O <=> Glutarate + NADH + H+ (R02401, EC 1.2.1.20). Catalysed by succinate-semialdehyde dehydrogenase / glutarate-semialdehyde dehydrogenase: MycrhN_0115, MycrhN_3309.
  (S)-2-Hydroxyglutarate <=> 2-Oxoglutarate. (S)-2-Hydroxyglutarate + Quinone <=> 2-Oxoglutarate + Hydroquinone (R12217, EC 1.1.5.13). Catalysed by (S)-2-hydroxyglutarate dehydrogenase: MycrhN_4984.
  L-2-Aminoadipate 6-semialdehyde <=> L-2-Aminoadipate (R13037). Catalysed by L-aminoadipate-semialdehyde dehydrogenase: MycrhN_0463.
  D-Glycerate <=> 2-Phospho-D-glycerate. D-Glycerate + ATP <=> 2-Phospho-D-glycerate + ADP (R08572, EC 2.7.1.165). Catalysed by glycerate 2-kinase: MycrhN_5774.
  2-Phosphoglycolate <=> Glycolate. 2-Phosphoglycolate + H2O <=> Glycolate + Orthophosphate (R01334, EC 3.1.3.18). Catalysed by phosphoglycolate phosphatase: MycrhN_4452.
  Glycolate + Oxygen <=> Glyoxylate + Hydrogen peroxide (R00475, EC 1.1.3.15). Catalysed by glycolate dehydrogenase FAD-linked subunit: MycrhN_1713, MycrhN_3728.
  Malonyl-[acp] methyl ester <=> 3-Ketoglutaryl-[acp] methyl ester. Malonyl-[acp] methyl ester + Malonyl-[acyl-carrier protein] <=> 3-Ketoglutaryl-[acp] methyl ester + CO2 + Acyl-carrier protein (R10115, EC 2.3.1.179). Catalysed by 3-oxoacyl-[acyl-carrier-protein] synthase II: MycrhN_0492, MycrhN_4900, MycrhN_6088.
  3-Ketoglutaryl-[acp] methyl ester <=> 3-Hydroxyglutaryl-[acp] methyl ester. 3-Ketoglutaryl-[acp] methyl ester + NADPH + H+ <=> 3-Hydroxyglutaryl-[acp] methyl ester + NADP+ (R10116, EC 1.1.1.100). Catalysed by 3-oxoacyl-[acyl-carrier protein] reductase: MycrhN_0144, MycrhN_0148, MycrhN_0154, MycrhN_1483, MycrhN_3497, MycrhN_3937, MycrhN_3963, MycrhN_3975, MycrhN_4253, MycrhN_4409, MycrhN_5326, MycrhN_6081, MycrhN_6194, MycrhN_6250, MycrhN_6268, MycrhN_6273.
  Glutaryl-[acp] methyl ester <=> 3-Ketopimeloyl-[acp] methyl ester. Glutaryl-[acp] methyl ester + Malonyl-[acyl-carrier protein] <=> 3-Ketopimeloyl-[acp] methyl ester + CO2 + Acyl-carrier protein (R10119, EC 2.3.1.179). Catalysed by 3-oxoacyl-[acyl-carrier-protein] synthase II: MycrhN_0492, MycrhN_4900, MycrhN_6088.
  3-Ketopimeloyl-[acp] methyl ester <=> 3-Hydroxypimeloyl-[acp] methyl ester. 3-Ketopimeloyl-[acp] methyl ester + NADPH + H+ <=> 3-Hydroxypimeloyl-[acp] methyl ester + NADP+ (R10120, EC 1.1.1.100). Catalysed by 3-oxoacyl-[acyl-carrier protein] reductase: MycrhN_0144, MycrhN_0148, MycrhN_0154, MycrhN_1483, MycrhN_3497, MycrhN_3937, MycrhN_3963, MycrhN_3975, MycrhN_4253, MycrhN_4409, MycrhN_5326, MycrhN_6081, MycrhN_6194, MycrhN_6250, MycrhN_6268, MycrhN_6273.
  D-Ribulose 1-phosphate <=> Glycerone phosphate. D-Ribulose 1-phosphate <=> Glycerone phosphate + Glycolaldehyde (R12696, EC 4.1.2.17). Catalysed by L-fuculose-phosphate aldolase: MycrhN_0663.
  2-Methoxy-6-all-trans-polyprenyl-1,4-benzoquinol <=> 5-Methoxy-2-methyl-3-(all-trans-polyprenyl)benzene-1,4-diol. S-Adenosyl-L-methionine + 2-Methoxy-6-all-trans-polyprenyl-1,4-benzoquinol <=> S-Adenosyl-L-homocysteine + 5-Methoxy-2-methyl-3-(all-trans-polyprenyl)benzene-1,4-diol (R09737, EC 2.1.1.201). Catalysed by demethylmenaquinone methyltransferase / 2-methoxy-6-polyprenyl-1,4-benzoquinol methylase: MycrhN_1014.
  Xylitol <=> D-Xylulose. Xylitol + NAD+ <=> D-Xylulose + NADH + H+ (R01896, EC 1.1.1.14). Catalysed by L-iditol 2-dehydrogenase: MycrhN_3279.
  D-Xylulose <=> D-Xylulose 5-phosphate. ATP + D-Xylulose <=> ADP + D-Xylulose 5-phosphate (R01639, EC 2.7.1.17). Catalysed by xylulokinase: MycrhN_0661, MycrhN_5041.
  2-(1,2-Epoxy-1,2-dihydrophenyl)acetyl-CoA <=> 2-Oxepin-2(3H)-ylideneacetyl-CoA (R09837, EC 5.3.3.18). Catalysed by 2-(1,2-epoxy-1,2-dihydrophenyl)acetyl-CoA isomerase: MycrhN_0128, MycrhN_0372, MycrhN_4475, MycrhN_6072, MycrhN_6186, MycrhN_6188.
  3-Oxo-5,6-dehydrosuberyl-CoA <=> 5-Carboxy-2-pentenoyl-CoA. 3-Oxo-5,6-dehydrosuberyl-CoA + CoA <=> 5-Carboxy-2-pentenoyl-CoA + Acetyl-CoA (R09839, EC 2.3.1.223). Catalysed by 2-(1,2-epoxy-1,2-dihydrophenyl)acetyl-CoA isomerase: MycrhN_0128, MycrhN_0372, MycrhN_4475, MycrhN_6072, MycrhN_6186, MycrhN_6188.
  5-Carboxy-2-pentenoyl-CoA <=> (3S)-3-Hydroxyadipyl-CoA. 5-Carboxy-2-pentenoyl-CoA + H2O <=> (3S)-3-Hydroxyadipyl-CoA (R06942, EC 4.2.1.17). Catalysed by enoyl-CoA hydratase: MycrhN_3506, MycrhN_4099, MycrhN_5293, MycrhN_5967; 3-hydroxyacyl-CoA dehydrogenase / enoyl-CoA hydratase / 3-hydroxybutyryl-CoA epimerase: MycrhN_2617.
  (3S)-3-Hydroxyadipyl-CoA <=> 3-Oxoadipyl-CoA. (3S)-3-Hydroxyadipyl-CoA + NAD+ <=> 3-Oxoadipyl-CoA + NADH + H+ (R06941, EC 1.1.1.157, 1.1.1.35). Catalysed by 3-hydroxybutyryl-CoA dehydrogenase: MycrhN_1175; 3-hydroxyacyl-CoA dehydrogenase / enoyl-CoA hydratase / 3-hydroxybutyryl-CoA epimerase: MycrhN_2617.
  3-Oxoadipyl-CoA <=> Succinyl-CoA. Succinyl-CoA + Acetyl-CoA <=> CoA + 3-Oxoadipyl-CoA (R00829, EC 2.3.1.16). Catalysed by acetyl-CoA acyltransferase: MycrhN_2269, MycrhN_2285, MycrhN_6068, MycrhN_3371, MycrhN_3492, MycrhN_3593, MycrhN_3966, MycrhN_5420.
  Pyruvate <=> L-Alanine. L-Alanine + 2-Oxoglutarate <=> Pyruvate + L-Glutamate (R00258, EC 2.6.1.2). Catalysed by alanine-synthesizing transaminase: MycrhN_1356.
  5,10-Methylenetetrahydromethanopterin <=> 5-Methyl-5,6,7,8-tetrahydromethanopterin. 5,10-Methylenetetrahydromethanopterin + Reduced coenzyme F420 <=> 5-Methyl-5,6,7,8-tetrahydromethanopterin + Coenzyme F420 (R04464, EC 1.5.98.2). Catalysed by 5,10-methylenetetrahydromethanopterin reductase: MycrhN_3896.
  (6Z,9Z,12Z,15Z,18Z,21Z)-Tetracosahexaenoyl-CoA => (2E,6Z,9Z,12Z,15Z,18Z,21Z)-Tetracosaheptaenoyl-CoA. (6Z,9Z,12Z,15Z,18Z,21Z)-Tetracosahexaenoyl-CoA + Oxygen <=> (2E,6Z,9Z,12Z,15Z,18Z,21Z)-Tetracosaheptaenoyl-CoA + Hydrogen peroxide (R07934, EC 1.3.3.6). Catalysed by acyl-CoA oxidase: MycrhN_4360.
  (6Z,9Z,12Z,15Z,18Z)-Tetracosapentaenoyl-CoA => (2E,6Z,9Z,12Z,15Z,18Z)-Tetracosahexaenoyl-CoA. (6Z,9Z,12Z,15Z,18Z)-Tetracosapentaenoyl-CoA + Oxygen <=> (2E,6Z,9Z,12Z,15Z,18Z)-Tetracosahexaenoyl-CoA + Hydrogen peroxide (R07950, EC 1.3.3.6). Catalysed by acyl-CoA oxidase: MycrhN_4360.
  Anthraniloyl-CoA <=> 2-Methylquinolin-4-ol. Anthraniloyl-CoA + 2 Malonyl-CoA <=> 2-Methylquinolin-4-ol + 3 CO2 + 3 CoA (R12049, EC 2.3.1.-). Catalysed by acyl carrier protein: MycrhN_0268, MycrhN_3249, MycrhN_4436, MycrhN_6152.
  Indoleglycerol phosphate <=> Indole. Indoleglycerol phosphate <=> Indole + D-Glyceraldehyde 3-phosphate (R02340, EC 4.2.1.20). Catalysed by tryptophan synthase alpha chain: MycrhN_5206; tryptophan synthase beta chain: MycrhN_5207.
  Ammonia <=> Hydroxylamine. Ammonia + Oxygen + Ubiquinol <=> Hydroxylamine + H2O + Ubiquinone (R00148, EC 1.14.99.39). Catalysed by methane/ammonia monooxygenase subunit B: MycrhN_3042; methane/ammonia monooxygenase subunit C: MycrhN_3040.
  Nitric oxide <=> Nitrous oxide. 2 Nitric oxide + 2 Ferrocytochrome c + 2 H+ <=> Nitrous oxide + 2 Ferricytochrome c + H2O (R00294, EC 1.7.2.5). Catalysed by nitric oxide reductase subunit B: MycrhN_0866.
  Acetate <=> Acetyl-CoA. ATP + Acetate + CoA <=> AMP + Diphosphate + Acetyl-CoA (R00235, EC 6.2.1.1). Catalysed by acetyl-CoA synthetase: MycrhN_2146, MycrhN_3074.
  L-Gulonate <=> L-Gulono-1,4-lactone. L-Gulono-1,4-lactone + H2O <=> L-Gulonate (R02933, EC 3.1.1.17). Catalysed by gluconolactonase: MycrhN_0105.
  2-Oxo-3-hydroxy-4-phosphobutanoate <=> O-Phospho-4-hydroxy-L-threonine. O-Phospho-4-hydroxy-L-threonine + 2-Oxoglutarate <=> 2-Oxo-3-hydroxy-4-phosphobutanoate + L-Glutamate (R05085, EC 2.6.1.52). Catalysed by phosphoserine aminotransferase: MycrhN_2645.
  Pyridoxine phosphate <=> Pyridoxal phosphate. Pyridoxine phosphate + Oxygen <=> Hydrogen peroxide + Pyridoxal phosphate (R00278, EC 1.4.3.5). Catalysed by pyridoxamine 5'-phosphate oxidase: MycrhN_2655.
  Thiamin monophosphate <=> Thiamine. Thiamin monophosphate + H2O <=> Thiamine + Orthophosphate (R02135, EC 3.1.3.100). Catalysed by ribosome biogenesis GTPase / thiamine phosphate phosphatase: MycrhN_0380.
  2-trans,6-trans-Farnesal <=> Farnesoic acid. 2-trans,6-trans-Farnesal + NAD+ + H2O <=> Farnesoic acid + NADH + H+ (R08146, EC 1.2.1.3). Catalysed by aldehyde dehydrogenase (NAD+): MycrhN_0082, MycrhN_1143, MycrhN_1503, MycrhN_1617, MycrhN_2414, MycrhN_2723, MycrhN_3138, MycrhN_4029, MycrhN_4762, MycrhN_5764, MycrhN_5826, MycrhN_6162, MycrhN_6218, MycrhN_6261.
  5-Hydroxy-2-oxo-4-ureido-2,5-dihydro-1H-imidazole-5-carboxylate <=> (S)-Allantoin. 5-Hydroxy-2-oxo-4-ureido-2,5-dihydro-1H-imidazole-5-carboxylate <=> (S)-Allantoin + CO2 (R06604, EC 4.1.1.97). Catalysed by 2-oxo-4-hydroxy-4-carboxy-5-ureidoimidazoline decarboxylase: MycrhN_2180.
  L-Threonine <=> 2-Oxobutanoate. L-Threonine <=> 2-Oxobutanoate + Ammonia (R00996, EC 4.3.1.19). Catalysed by threonine dehydratase: MycrhN_4936, MycrhN_5246.
  S-Adenosyl-L-homocysteine <=> S-Ribosyl-L-homocysteine. S-Adenosyl-L-homocysteine + H2O <=> S-Ribosyl-L-homocysteine + Adenine (R00194, EC 3.2.2.9). Catalysed by adenosylhomocysteine nucleosidase: MycrhN_4618.
  Phosphoenolpyruvate <=> (2R)-O-Phospho-3-sulfolactate. (2R)-O-Phospho-3-sulfolactate <=> Sulfite + Phosphoenolpyruvate (R07476, EC 4.4.1.19). Catalysed by phosphosulfolactate synthase: MycrhN_2934.
  (2R)-3-Sulfolactate <=> 3-Sulfopyruvate. (2R)-3-Sulfolactate + NAD+ <=> 3-Sulfopyruvate + NADH + H+ (R07136, EC 1.1.1.37). Catalysed by malate dehydrogenase: MycrhN_3713.
  L-Arginine <=> L-Ornithine + Urea. L-Arginine + H2O <=> L-Ornithine + Urea (R00551, EC 3.5.3.1). Catalysed by arginase: MycrhN_5796.
  Homogentisate <=> 4-Maleylacetoacetate. Homogentisate + Oxygen <=> 4-Maleylacetoacetate (R02519, EC 1.13.11.5). Catalysed by homogentisate 1,2-dioxygenase: MycrhN_0233.
  Propanoyl-CoA <=> Propenoyl-CoA. Propanoyl-CoA + Oxygen <=> Propenoyl-CoA + Hydrogen peroxide (R12356, EC 1.3.3.6). Catalysed by acyl-CoA oxidase: MycrhN_4360.
  3-Oxopropanoate <=> Acetyl-CoA. 3-Oxopropanoate + CoA + NAD+ <=> Acetyl-CoA + CO2 + NADH + H+ (R00705, EC 1.2.1.18, 1.2.1.27). Catalysed by malonate-semialdehyde dehydrogenase (acetylating) / methylmalonate-semialdehyde dehydrogenase: MycrhN_0639, MycrhN_4156.
  3-Oxopropanoate <=> Acetyl-CoA. 3-Oxopropanoate + CoA + NADP+ <=> Acetyl-CoA + CO2 + NADPH + H+ (R00706, EC 1.2.1.18). Catalysed by malonate-semialdehyde dehydrogenase (acetylating) / methylmalonate-semialdehyde dehydrogenase: MycrhN_0639, MycrhN_4156.
  2-Hydroxycyclohexane-1-carbonyl-CoA <=> 2-Oxocyclohexane-1-carbonyl-CoA. 2-Hydroxycyclohexane-1-carbonyl-CoA + NAD+ <=> 2-Oxocyclohexane-1-carbonyl-CoA + NADH + H+ (R05582, EC 1.1.1.-). Catalysed by 2-hydroxycyclohexanecarboxyl-CoA dehydrogenase: MycrhN_0052, MycrhN_0106, MycrhN_3026, MycrhN_3953, MycrhN_3990, MycrhN_4028, MycrhN_5805, MycrhN_6195.
  Acetoacetate <=> (R)-3-Hydroxybutanoate. (R)-3-Hydroxybutanoate + NAD+ <=> Acetoacetate + NADH + H+ (R01361, EC 1.1.1.30). Catalysed by 3-hydroxybutyrate dehydrogenase: MycrhN_2254.
  L-Serine <=> Pyruvate. L-Serine <=> Pyruvate + Ammonia (R00220, EC 4.3.1.19). Catalysed by threonine dehydratase: MycrhN_4936, MycrhN_5246.
  L-Aspartate <=> (2S)-2-Nitrobutanedioate. L-Aspartate + 3 NADPH + 3 H+ + 3 Oxygen <=> (2S)-2-Nitrobutanedioate + 3 NADP+ + 4 H2O (R12907, EC 1.14.13.248). Catalysed by L-aspartate N-monooxygenase (nitrosuccinate-forming): MycrhN_2392.
  (2S)-2-Nitrobutanedioate <=> Nitrite. (2S)-2-Nitrobutanedioate <=> Fumarate + Nitrite (R12947, EC 4.3.99.5). Catalysed by nitrosuccinate lyase: MycrhN_2393.
  8-Amino-7-(carboxyamino)nonanoate <=> Dethiobiotin. 8-Amino-7-(carboxyamino)nonanoate + ATP <=> Dethiobiotin + ADP + Orthophosphate (R12934, EC 6.3.3.3). Catalysed by dethiobiotin synthetase: MycrhN_5239.
  UDP-N-acetyl-alpha-D-glucosamine <=> UDP-N-acetyl-2-amino-2-deoxy-D-glucuronate. UDP-N-acetyl-alpha-D-glucosamine + 2 NAD+ + H2O <=> UDP-N-acetyl-2-amino-2-deoxy-D-glucuronate + 2 NADH + 2 H+ (R00421, EC 1.1.1.136). Catalysed by UDP-N-acetyl-D-glucosamine dehydrogenase: MycrhN_1278.
  1D-myo-Inositol 3-phosphate <=> myo-Inositol. 1D-myo-Inositol 3-phosphate + H2O <=> myo-Inositol + Orthophosphate (R01187, EC 3.1.3.25). Catalysed by myo-inositol-1(or 4)-monophosphatase: MycrhN_5217, MycrhN_5562.
  Agmatine <=> Putrescine. Agmatine + H2O <=> Putrescine + Urea (R01157, EC 3.5.3.11). Catalysed by agmatinase: MycrhN_1160, MycrhN_4934.
  D-Galactose <=> alpha-D-Galactose (R10619, EC 5.1.3.3). Catalysed by aldose 1-epimerase: MycrhN_1336.
  sn-Glycerol 3-phosphate <=> 1-Acyl-sn-glycerol 3-phosphate. sn-Glycerol 3-phosphate + Acyl-CoA <=> 1-Acyl-sn-glycerol 3-phosphate + CoA (R00851, EC 2.3.1.15). Catalysed by glycerol-3-phosphate O-acyltransferase: MycrhN_4106.
  1-Acyl-sn-glycerol 3-phosphate <=> Phosphatidate. Phosphatidate + CoA <=> 1-Acyl-sn-glycerol 3-phosphate + Acyl-CoA (R02241, EC 2.3.1.51). Catalysed by 1-acyl-sn-glycerol-3-phosphate acyltransferase: MycrhN_4530.
  1,2-Diacyl-sn-glycerol <=> Triacylglycerol. Triacylglycerol + CoA <=> 1,2-Diacyl-sn-glycerol + Acyl-CoA (R02251, EC 2.3.1.20). Catalysed by wax synthase / diacylglycerol O-acyltransferase: MycrhN_0025, MycrhN_0026, MycrhN_0032, MycrhN_0225, MycrhN_0386, MycrhN_0698, MycrhN_0995, MycrhN_1096, MycrhN_1516, MycrhN_3942, MycrhN_4104, MycrhN_4477, MycrhN_5275, MycrhN_5731, MycrhN_5908, MycrhN_6265; diacylglycerol O-acyltransferase / trehalose O-mycolyltransferase / mycolyltransferase Ag85: MycrhN_0229, MycrhN_0828, MycrhN_1940, MycrhN_2781, MycrhN_4273, MycrhN_4862.
  2,5-Dioxopentanoate <=> 2-Oxoglutarate. 2,5-Dioxopentanoate + NADP+ + H2O <=> 2-Oxoglutarate + NADPH + H+ (R00264, EC 1.2.1.3). Catalysed by aldehyde dehydrogenase (NAD+): MycrhN_0082, MycrhN_1143, MycrhN_1503, MycrhN_1617, MycrhN_2414, MycrhN_2723, MycrhN_3138, MycrhN_4029, MycrhN_4762, MycrhN_5764, MycrhN_5826, MycrhN_6162, MycrhN_6218, MycrhN_6261.
  delta-Carotene <=> alpha-Carotene (R06962, EC 5.5.1.19). Catalysed by lycopene beta-cyclase: MycrhN_1756.
  dTDP-4-oxo-6-deoxy-D-glucose <=> dTDP-4-amino-4,6-dideoxy-D-galactose. dTDP-4-amino-4,6-dideoxy-D-galactose + 2-Oxoglutarate <=> dTDP-4-oxo-6-deoxy-D-glucose + L-Glutamate (R04438, EC 2.6.1.59). Catalysed by dTDP-4-amino-4,6-dideoxygalactose transaminase: MycrhN_0309.
  1-Acylglycerol <=> Glycerol. 1-Acylglycerol + H2O <=> Glycerol + Fatty acid (R01351, EC 3.1.1.23). Catalysed by acylglycerol lipase: MycrhN_1564.
  Phthalate <=> cis-4,5-Dihydroxycyclohexa-1(6),2-diene-1,2-dicarboxylate. Phthalate + Oxygen + NADH + H+ <=> cis-4,5-Dihydroxycyclohexa-1(6),2-diene-1,2-dicarboxylate + NAD+ (R03630, EC 1.14.12.7). Catalysed by phthalate 4,5-dioxygenase: MycrhN_3125.
  Malonyl-CoA <=> 6-Methylsalicylate. Acetyl-CoA + 3 Malonyl-CoA + NADPH + H+ <=> 6-Methylsalicylate + 4 CoA + 3 CO2 + NADP+ + H2O (R07253, EC 2.3.1.165). Catalysed by 6-methylsalicylic acid synthase: MycrhN_4318.
  L-Arogenate <=> L-Phenylalanine. L-Arogenate <=> L-Phenylalanine + H2O + CO2 (R00691, EC 4.2.1.51). Catalysed by prephenate dehydratase: MycrhN_1920.
  L-Glutamate 5-semialdehyde <=> L-Glutamate. L-Glutamate 5-semialdehyde + NADP+ + H2O <=> L-Glutamate + NADPH + H+ (R13148, EC 1.2.1.88). Catalysed by 1-pyrroline-5-carboxylate dehydrogenase: MycrhN_3662.
  O-Acetyl-L-serine + Hydrogen sulfide <=> L-Cysteine. O-Acetyl-L-serine + Hydrogen sulfide <=> L-Cysteine + Acetate (R00897, EC 2.5.1.47). Catalysed by cysteine synthase: MycrhN_0561.
  Betaine aldehyde <=> Betaine. Betaine aldehyde + NAD+ + H2O <=> Betaine + NADH + 2 H+ (R02565, EC 1.2.1.8). Catalysed by betaine-aldehyde dehydrogenase: MycrhN_0509, MycrhN_5470.
  Betaine aldehyde <=> Betaine. Betaine aldehyde + NADP+ + H2O <=> Betaine + NADPH + 2 H+ (R02566, EC 1.2.1.8). Catalysed by betaine-aldehyde dehydrogenase: MycrhN_0509, MycrhN_5470.
  Methane <=> Methanol. Methane + Hydroquinone + Oxygen <=> Methanol + Quinone + H2O (R09518, EC 1.14.18.3). Catalysed by methane monooxygenase subunit A: MycrhN_3041; methane/ammonia monooxygenase subunit B: MycrhN_3042; methane/ammonia monooxygenase subunit C: MycrhN_3040.

Name of this pathway: Metabolic pathways - Mycolicibacterium rhodesiae
KEGG pathway mrh01100
